One subsystem of Gut microbiome atlas model msp_1365, a genome-scale metabolic model of Megasphaera sp. UBA1696 (metagenomic species pangenome msp_1365): 19 reactions.
The model file names no subsystems; reactions are grouped by the subsystem or pathway that their identifiers have in BiGG, VMH, KEGG or MetaCyc, so a group may be only a fragment of its pathway.

1. NAD+ phosphohydrolase, EC 3.6.1.22, 3.6.1.9
   H2O + NAD -> AMP + Nicotinamide ribonucleotide  (cytosol)

2. ATP:nicotinamide-nucleotide adenylyltransferase, EC 2.7.7.1, 2.7.7.18
   ATP + Nicotinamide ribonucleotide <-> NAD + PPi  (cytosol)

3. Nicotinamide-D-ribonucleotide amidohydrolase, EC 3.5.1.42
   H2O + Nicotinamide ribonucleotide -> NH3 + Nicotinate ribonucleotide  (cytosol)

4. Nicotinate D-ribonucleotide:pyrophosphate phosphoribosyltransferase, EC 2.4.2.11
   PPi + Nicotinate ribonucleotide <-> H+ + PRPP + Niacin  (cytosol)

5. Nicotinate-nucleotide:pyrophosphate phosphoribosyltransferase, EC 2.4.2.19
   CO2 + PPi + Nicotinate ribonucleotide <-> 2 H+ + PRPP + Quinolinate  (cytosol)

6. Nicotinate D-ribonucleoside:orthophosphate ribosyltransferase, EC 2.4.2.1
   Phosphate + Nicotinate D-ribonucleoside <-> Niacin + Ribose 1-phosphate  (cytosol)

7. N-Ribosylnicotinamide:orthophosphate ribosyltransferase, EC 2.4.2.1
   Phosphate + N-Ribosylnicotinamide <-> Nicotinamide + Ribose 1-phosphate  (cytosol)

8. Nicotinamide amidohydrolase, EC 3.5.1.19
   H2O + Nicotinamide -> NH3 + Niacin  (cytosol)

9. ATP:nicotinamide-nucleotide adenylyltransferase, EC 2.7.7.1, 2.7.7.18
   ATP + Nicotinate ribonucleotide <-> PPi + Deamido-NAD  (cytosol)

10. Deamino-NAD+:ammonia ligase (AMP-forming), EC 6.3.1.5
   ATP + NH3 + Deamido-NAD -> NAD + PPi + AMP  (cytosol)

11. Deamido-NAD+:L-glutamine amido-ligase (AMP-forming), EC 6.3.5.1
   H2O + ATP + L-Glutamine + Deamido-NAD -> NAD + PPi + AMP + L-Glutamate  (cytosol)

12. Deamino-NAD+ nucleotidohydrolase, EC 3.6.1.9, 3.6.1.22
   H2O + Deamido-NAD -> AMP + Nicotinate ribonucleotide  (cytosol)

13. Nicotinate D-ribonucleotide phosphohydrolase, EC 3.1.3.5
   H2O + Nicotinate ribonucleotide -> Phosphate + H+ + Nicotinate D-ribonucleoside  (cytosol)

14. Nicotinamide ribonucleotide phosphohydrolase, EC 3.1.3.5
   H2O + Nicotinamide ribonucleotide -> Phosphate + H+ + N-Ribosylnicotinamide  (cytosol)

15. ATP:NAD+ 2'-phosphotransferase, EC 2.7.1.23
   ATP + NAD -> NADP + ADP  (cytosol)

16. L-aspartate oxidase, EC 1.4.3.16
   O2 + L-Aspartate -> H2O2 + H+ + Iminoaspartate  (cytosol)

17. quinolinate synthase, EC 2.5.1.72
   Glycerone-phosphate + Iminoaspartate -> 2 H2O + Phosphate + H+ + Quinolinate  (cytosol)

18. nicotinate:NADP+ 6-oxidoreductase (hydroxylating), EC 1.17.1.5
   NADPH + H+ + 6-Hydroxynicotinate -> H2O + NADP + Niacin  (cytosol)

19. 2,3-Dimethylmalate hydro-lyase, EC 4.2.1.85
   2,3-Dimethylmalate <-> H2O + Dimethylmaleic acid  (cytosol)

Subsystem: Nicotinate and nicotinamide metabolism